AGORA2 Clostridium sp D5: Pentose phosphate pathway
Organism: Clostridium sp D5
23 reactions and 70 genes.

- ATP + 2-deoxy-D-ribose -> 2-deoxy-D-ribose 5-phosphate(2-) + ADP + proton in the cytosol. Deoxyribokinase (EC 2.7.1.15), encoded by HMPREF0240_RS01670 or HMPREF0240_RS17715 or HMPREF0240_RS10000 or HMPREF0240_RS07285 or HMPREF0240_RS00505. Rhea 30874; KEGG R02750; MetaNetX MNXR97781.
- 2-deoxy-D-ribose 5-phosphate(2-) <-> Acetaldehyde + Glyceraldehyde 3-phosphate in the cytosol. 2-Deoxy-D-ribose-5-phosphate acetaldehyde-lyase (EC 4.1.2.4), encoded by HMPREF0240_RS00865 or HMPREF0240_RS22940 or HMPREF0240_RS16070 or HMPREF0240_RS17315. MetaNetX MNXR50871.
- 2-Dehydro-3-deoxy-D-gluconate 6-phosphate <-> Glyceraldehyde 3-phosphate + Pyruvate in the cytosol. 2-dehydro-3-deoxy-D-gluconate-6-phosphate (EC 4.1.2.14), encoded by HMPREF0240_RS12360 and HMPREF0240_RS12360. MetaNetX MNXR55318.
- Glyceraldehyde 3-phosphate + Sedoheptulose 7-phosphate <-> D-Erythrose 4-phosphate + D-Fructose 6-phosphate in the cytosol. Transaldolase (EC 2.2.1.2), encoded by HMPREF0240_RS00190 or HMPREF0240_RS10790 or HMPREF0240_RS20030. KEGG R01827; MetaNetX MNXR104715.
- Sedoheptulose 1,7-bisphosphate <-> Dihydroxyacetone phosphate + D-Erythrose 4-phosphate in the cytosol. Sedoheptulose 1,7-bisphosphate D-glyceraldehyde-3-phosphate-lyase (EC 4.1.2.13), encoded by (HMPREF0240_RS03870 or HMPREF0240_RS01745 or HMPREF0240_RS16940 or HMPREF0240_RS17620 or HMPREF0240_RS01865 or HMPREF0240_RS16930 or HMPREF0240_RS07290 or HMPREF0240_RS11670 or HMPREF0240_RS12875) or HMPREF0240_RS23010. MetaNetX MNXR2186.
- D-Erythrose 4-phosphate + D-xylulose 5-phosphate(2-) <-> D-Fructose 6-phosphate + Glyceraldehyde 3-phosphate in the cytosol. Transketolase (EC 2.2.1.1), encoded by HMPREF0240_RS00925 or (HMPREF0240_RS15715 or HMPREF0240_RS19745 or HMPREF0240_RS20040 or HMPREF0240_RS03800) or (HMPREF0240_RS20035 or HMPREF0240_RS11975 or HMPREF0240_RS15710 or HMPREF0240_RS03805 or HMPREF0240_RS19740). KEGG R01830; MetaNetX MNXR104869.
- alpha-D-Ribose 5-phosphate + D-xylulose 5-phosphate(2-) <-> Glyceraldehyde 3-phosphate + Sedoheptulose 7-phosphate in the cytosol. Transketolase (EC 2.2.1.1), encoded by HMPREF0240_RS00925 or (HMPREF0240_RS19745 or HMPREF0240_RS15715 or HMPREF0240_RS03800 or HMPREF0240_RS20040) or (HMPREF0240_RS19740 or HMPREF0240_RS03805 or HMPREF0240_RS15710 or HMPREF0240_RS11975 or HMPREF0240_RS20035). MetaNetX MNXR104868.
- ATP + Sedoheptulose 7-phosphate -> ADP + proton + Sedoheptulose 1,7-bisphosphate in the cytosol. ATPSedoheptulose 7-phosphate 1-phosphotransferase (EC 2.7.1.11), encoded by HMPREF0240_RS20005 or HMPREF0240_RS02605 or HMPREF0240_RS10935 or HMPREF0240_RS02925. MetaNetX MNXR4174.
- 2-Deoxy-D-ribose 1-phosphate <-> 2-deoxy-D-ribose 5-phosphate(2-) in the cytosol. 2-Deoxy-D-Ribose 1-Phosphate 1, 5-Phosphomutase Ec:5.4.2.7, encoded by HMPREF0240_RS18045 or HMPREF0240_RS21250 or HMPREF0240_RS09635 or HMPREF0240_RS00885. MetaNetX MNXR4396.
- beta-D-glucose 6-phosphate + Nicotinamide adenine dinucleotide phosphate <-> 6-phospho-D-glucono-1,5-lactone + proton + Nicotinamide adenine dinucleotide phosphate - reduced in the cytosol. beta-D-Glucose-6-phosphateNADP+ 1-oxoreductase (EC 1.1.1.49), encoded by HMPREF0240_RS14865. MetaNetX MNXR2456.
- 6-phospho-D-glucono-1,5-lactone + Water -> 6-Phospho-D-gluconate + proton in the cytosol. 6-Phosphogluconolactonase (EC 3.1.1.31), encoded by HMPREF0240_RS14855 or HMPREF0240_RS20640. Rhea 12559; KEGG R02035; MetaNetX MNXR102539.
- 6-Phospho-D-gluconate + Nicotinamide adenine dinucleotide phosphate -> Carbon dioxide + Nicotinamide adenine dinucleotide phosphate - reduced + D-ribulose 5-phosphate(2-) in the cytosol. Phosphogluconate Dehydrogenase (EC 1.1.1.351, 1.1.1.44), encoded by HMPREF0240_RS14860. Rhea 10119; KEGG R01528; MetaNetX MNXR100389.
- D-ribulose 5-phosphate(2-) <-> D-xylulose 5-phosphate(2-) in the cytosol. Ribulose 5-Phosphate 3-Epimerase (EC 5.1.3.1), encoded by HMPREF0240_RS09035 or HMPREF0240_RS01635 or HMPREF0240_RS03810 or HMPREF0240_RS04535. KEGG R01529; MetaNetX MNXR104083.
- alpha-D-Ribose 5-phosphate <-> D-ribulose 5-phosphate(2-) in the cytosol. Ribose-5-Phosphate Isomerase (EC 5.3.1.6), encoded by HMPREF0240_RS01630 or HMPREF0240_RS01755 or HMPREF0240_RS03865 or HMPREF0240_RS00150 or HMPREF0240_RS20615 or HMPREF0240_RS06390 or HMPREF0240_RS19495 or HMPREF0240_RS00155. MetaNetX MNXR104084.
- 6-Phospho-D-gluconate + Nicotinamide adenine dinucleotide -> Carbon dioxide + Nicotinamide adenine dinucleotide - reduced + D-ribulose 5-phosphate(2-) in the cytosol. phosphogluconate dehydrogenase, NAD-dependent, encoded by HMPREF0240_RS14860. MetaNetX MNXR22552.
- D-Glucose 6-phosphate + Nicotinamide adenine dinucleotide phosphate -> 6-phospho-D-glucono-1,5-lactone + proton + Nicotinamide adenine dinucleotide phosphate - reduced in the cytosol. glucose 6-phosphate dehydrogenase, encoded by HMPREF0240_RS14865.
- D-gluconate -> 2-Dehydro-3-deoxy-D-gluconate + Water in the cytosol. Gluconate dehydratase (EC 4.2.1.39), encoded by HMPREF0240_RS12280. MetaNetX MNXR7637.
- alpha-D-Ribose 1-phosphate <-> alpha-D-Ribose 5-phosphate in the cytosol. Phosphopentomutase (EC 5.4.2.-, 5.4.2.2, 5.4.2.7), encoded by HMPREF0240_RS21250 or HMPREF0240_RS18045 or HMPREF0240_RS00885 or HMPREF0240_RS09635. MetaNetX MNXR103115.
- ATP + alpha-D-Ribose 5-phosphate <-> AMP + proton + 5-Phospho-alpha-D-ribose 1-diphosphate in the cytosol. Phosphoribosylpyrophosphate Synthetase (EC 2.7.6.1), encoded by HMPREF0240_RS01495 or HMPREF0240_RS20825. MetaNetX MNXR103215.
- ATP + D-ribose -> ADP + proton + alpha-D-Ribose 5-phosphate in the cytosol. Ribokinase (EC 2.7.1.15), encoded by HMPREF0240_RS00505 or HMPREF0240_RS10000 or HMPREF0240_RS17715 or HMPREF0240_RS07285 or HMPREF0240_RS01670. MetaNetX MNXR103431.
- ATP + D-ribulose -> ADP + proton + D-ribulose 5-phosphate(2-) in the cytosol. D-Ribulokinase (EC 2.7.1.47), encoded by HMPREF0240_RS01375 or HMPREF0240_RS18580.
- ATP + L-Ribulose -> ADP + proton + L-Ribulose 5-phosphate in the cytosol. L-ribulokinase (L-ribulose) (EC 2.7.1.16), encoded by HMPREF0240_RS18580 or HMPREF0240_RS01375. MetaNetX MNXR5448.
- ATP + D-xylulose -> ADP + proton + D-xylulose 5-phosphate(2-) in the cytosol. Xylulokinase (EC 2.7.1.17), encoded by HMPREF0240_RS00375 or HMPREF0240_RS14185 or HMPREF0240_RS19900 or HMPREF0240_RS00635 or HMPREF0240_RS13125 or HMPREF0240_RS10795 or HMPREF0240_RS09745 or HMPREF0240_RS11665. KEGG R01639; MetaNetX MNXR105255.